One subsystem of Path2Models BMID000000141326, a genome-scale metabolic model of Streptococcus pneumoniae (strain ATCC 700669 / Spain 23F-1): 4 reactions and 6 genes.
The model assigns no subsystems; reactions are grouped by the KEGG pathway of their KEGG reaction, so a group may be only a fragment of its pathway. Arrows are two-way because the pipeline did not curate directions.

1. O3-acetyl-L-serine:hydrogen-sulfide 2-amino-2-carboxyethyltransferase, EC 2.5.1.47, 2.5.1.49, 2.5.1.65, 4.2.99.8
   acetate + L-cysteine zwitterion ⇌ O-acetyl-L-serine zwitterion + hydrogen sulfide  (intracellular)
   Genes: SPN23F_22430 or MetaCyc_GJFJ_2191_MONOMER
   KEGG R00897

2. acetyl-CoA:L-serine O-acetyltransferase, EC 2.3.1.30
   CoA + O-acetyl-L-serine zwitterion ⇌ acetyl-CoA(4-) + L-serine  (intracellular)
   Genes: SPN23F_05320 or MetaCyc_GJFJ_527_MONOMER
   KEGG R00586

3. O4-succinyl-L-homoserine:hydrogen sulfide S-(3-amino-3-carboxypropyl)transferase, EC 2.5.1.-, 2.5.1.48, 4.2.99.9
   O-succinyl-L-homoserinate(1-) + hydrogen sulfide ⇌ homocysteine zwitterion + succinate(2-)  (intracellular)
   Genes: SPN23F_14890
   KEGG R01288

4. Succinyl-CoA:L-homoserine O-succinyltransferase, EC 2.3.1.46
   CoA + O-succinyl-L-homoserinate(1-) ⇌ L-homoserine zwitterion + succinyl-CoA(5-)  (intracellular)
   Genes: SPN23F_15930
   KEGG R01777

Genes: SPN23F_14890, SPN23F_22430, MetaCyc_GJFJ_2191_MONOMER, SPN23F_05320, MetaCyc_GJFJ_527_MONOMER, SPN23F_15930

Subsystem: Sulfur metabolism